A KEGG organism pathway
Organism: Acinetobacter sp. AS23 (Prokaryotes > Bacteria > other Gammaproteobacteria > Acinetobacter)
Derived from the reference map by orthology, which does not show that the pathway is active here.
Only part of this genome's gene assignments is listed here.

Reactions
* D-Glucose 1-phosphate => UDP-glucose. UTP + D-Glucose 1-phosphate <=> Diphosphate + UDP-glucose (R00289, EC 2.7.7.9). Catalysed by UTP--glucose-1-phosphate uridylyltransferase: galU (K6I41_18610).
* D-Glucose 1-phosphate <=> D-Glucose 6-phosphate (R08639, EC 5.4.2.2). Catalysed by phosphomannomutase / phosphoglucomutase: K6I41_14770.
* D-Glucose 6-phosphate <=> D-Fructose 6-phosphate (R00771, EC 5.3.1.9). Catalysed by glucose-6-phosphate isomerase: pgi (K6I41_18600).

This pathway is Starch and sucrose metabolism - Acinetobacter sp. AS23.
KEGG pathway aasz00500
Class: Metabolism > Carbohydrate metabolism
